1055532.3 (emmamglass/PATHGENN): Cysteine and methionine metabolism
Organism: Helicobacter pylori Aklavik86
19 reactions and 23 genes.
The model file names no subsystems; reactions are grouped by the subsystem or pathway that their identifiers have in BiGG, VMH, KEGG or MetaCyc, so a group may be only a fragment of its pathway.
Identifiers like hpyk:HPAKL86_06345 are KEGG genes, often of other species, which seem to stand in for this genome's matching genes.

1. L-Serine hydro-lyase (deaminating), EC 4.3.1.17
   L-Serine ⇌ Dehydroalanine + H2O  (cytosol)
   Genes: hpyk:HPAKL86_06345

2. 5-Methylthio-5-deoxy-D-ribose-1-phosphate ketol-isomerase, EC 5.3.1.23
   methylthioribose-1-phosphate ⇌ methylthioribulose-1-phosphate  (cytosol)
   Genes: aae:aq_2114

3. Serine Acetyltransferase, EC 2.3.1.30
   Acetyl-CoA + L-Serine ⇌ CoA + O-Acetyl-L-serine  (cytosol)
   Genes: hpyk:HPAKL86_06385

4. Cysteine Synthase, EC 2.5.1.47, 2.5.1.65
   H2S + O-Acetyl-L-serine → Acetate + L-Cysteine  (cytosol)
   Genes: hpyk:HPAKL86_01800

5. CGT, EC 2.6.1.1, 2.6.1.3
   Mercaptopyruvate + L-Glutamate ⇌ 2-Oxoglutarate + L-Cysteine  (cytosol)
   Genes: hpyk:HPAKL86_04320

6. 2-keto-4-methylthiobutyrate transamination, EC 2.6.1.5, 2.6.1.57
   4-methylthio 2-oxobutyrate + L-Glutamate ⇌ 2-Oxoglutarate + L-Methionine  (cytosol)
   Genes: mdv:C5Q96_00430

7. L-Cysteate:2-oxoglutarate aminotransferase, EC 2.6.1.1
   L-Cysteate + 2-Oxoglutarate ⇌ 3-Sulfopyruvate + L-Glutamate  (cytosol)
   Genes: hpyk:HPAKL86_04320

8. 3-Sulfino-L-Alanine:2-Oxoglutarate Aminotransferase, EC 2.6.1.1
   3-Sulfinoalanine + 2-Oxoglutarate ⇌ 3-Sulfinopyruvate + L-Glutamate  (cytosol)
   Genes: hpyk:HPAKL86_04320

9. Methionine Adenosyltransferase, EC 2.5.1.6
   L-Methionine + H2O + ATP → Phosphate + PPi + S-Adenosyl-L-methionine + H+  (cytosol)
   Genes: hpyk:HPAKL86_05990

10. DNA (cytosine-5-)-methyltransferase, EC 2.1.1.37
   DNA cytosine + S-Adenosyl-L-methionine ⇌ DNA 5-methylcytosine + S-Adenosyl-homocysteine + H+  (cytosol)
   Genes: hcn:HPB14_00245 or hpyk:HPAKL86_05255 or aarg:Aargi30884_20100 or mbh:MMB_0688 or gle:CJD39_08640 or sgq:SGLAD_v1c04160 or ank:AnaeK_3948 or hpyk:HPAKL86_03600 or hpyk:HPAKL86_06115 or hpyk:HPAKL86_03810 or hpyk:HPAKL86_06885

11. S-Adenosyl-L-homocysteine homocysteinylribohydrolase, EC 3.2.2.9
   H2O + S-Adenosyl-homocysteine ⇌ S-Ribosylhomocysteine + Adenine  (cytosol)
   Genes: hps:HPSH_00440

12. 5'-methylthioadenosine nucleosidase, EC 3.2.2.16, 3.2.2.9
   H2O + 5-Methylthioadenosine ⇌ 5-Methylthio-D-ribose + Adenine  (cytosol)
   Genes: hps:HPSH_00440

13. S-(5-deoxy-D-ribos-5-yl)-L-homocysteine homocysteine-lyase[(4S)-4,5-dihydroxypentan-2,3-dione-forming], EC 4.4.1.21
   S-Ribosylhomocysteine → N-(3-Oxododecanoyl)homoserine lactone + Homocysteine  (cytosol)
   Genes: hpyk:HPAKL86_01810

14. 5-Methyltetrahydrofolate:L-homocysteine S-methyltransferase, EC 2.1.1.13
   5-Methyltetrahydrofolate + Homocysteine ⇌ L-Methionine + Tetrahydrofolate  (cytosol)
   Genes: daa:AKL17_2636

15. L-Cysteine Hydrogen-Sulfide-Lyase (Deaminating; Pyruvate-Forming), EC 4.1.99.1, 4.4.1.1, 4.4.1.28
   H2O + L-Cysteine → NH3 + Pyruvate + H+ + H2S  (cytosol)
   Genes: hpyk:HPAKL86_01805

16. L-Cystine L-Cysteine-Lyase (Deaminating), EC 4.4.1.1, 4.4.1.8
   L-Cystine + H2O ⇌ Thiocysteine + NH3 + Pyruvate  (cytosol)
   Genes: hpyk:HPAKL86_01805

17. Beta-cystathionase, EC 4.4.1.8
   (2R)-2-azaniumyl-4-{[(2R)-2-azaniumyl-2-carboxylatoethyl]sulfanyl}butanoate + H2O → NH3 + Pyruvate + Homocysteine  (cytosol)
   Genes: hpyk:HPAKL86_01805

18. Putrescine Aminopropyltransferase, EC 2.5.1.16
   Putrescine + S-Adenosylmethioninamine ⇌ Spermidine + H+ + 5-Methylthioadenosine  (cytosol)
   Genes: hpyk:HPAKL86_02885

19. S-Adenosylmethioninamine:Spermidine 3-Aminopropyltransferase, EC 2.5.1.16, 2.5.1.22
   Spermine + H+ + 5-Methylthioadenosine ⇌ Spermidine + S-Adenosylmethioninamine  (cytosol)
   Genes: hpyk:HPAKL86_02885